EMBL GEMs Corynebacterium tuscaniense DNF00037: Oxidative Phosphorylation
Organism: Corynebacterium tuscaniense DNF00037
11 reactions and 17 genes.
The model file names no subsystems; reactions are grouped by the subsystem or pathway that their identifiers have in BiGG, VMH, KEGG or MetaCyc, so a group may be only a fragment of its pathway.

- ATP [cytosol] + H2O [cytosol] + Calcium [extracellular space] => ADP [cytosol] + Calcium [cytosol] + H+ [cytosol] + Phosphate [cytosol]. Calcium transport via ABC system (EC 3.6.3.8), no gene assigned.
- 2.5 H+ [cytosol] + 0.5 O2 [cytosol] + Ubiquinol-8 [cytosol] => H2O [cytosol] + Ubiquinone-8 [cytosol] + 2.5 H+ [extracellular space]. Cytochrome oxidase bo3 (ubiquinol-8: 2.5 protons), no gene assigned.
- L-Lactate + Ubiquinone-8 => Pyruvate + Ubiquinol-8 in the cytosol. L-Lactate dehydrogenase (ubiquinone) (EC 1.1.2.3), encoded by WP_034664067.1 and WP_034664070.1 and WP_084576589.1.
- H2O + Pyruvate + Ubiquinone-8 => Acetate + CO2 + Ubiquinol-8 in the cytosol. Pyruvate oxidase, encoded by WP_034662838.1.
- L-Lactate + Menaquinone 8 => Menaquinol 8 + Pyruvate in the cytosol. L-Lactate dehydrogenase (menaquinone) (EC 1.1.2.3), encoded by WP_034664067.1 and WP_034664070.1 and WP_084576589.1.
- H+ + NADH + Ubiquinone-8 => NAD+ + Ubiquinol-8 in the cytosol. NADH dehydrogenase (ubiquinone-8 ), encoded by WP_034663236.1.
- H+ + NADPH + Ubiquinone-8 => NADP+ + Ubiquinol-8 in the cytosol. NADPH Quinone Reductase (Ubiquinone-8), encoded by WP_034663415.1.
- H+ + NADPH + Ubiquinone => NADP+ + Ubiquinol in the cytosol. QRr, encoded by WP_034666209.1.
- H+ + NADPH + Oxidized thioredoxin => NADP+ + Reduced thioredoxin in the cytosol. Thioredoxin reductase (NADPH) (EC 1.8.1.9), encoded by WP_034663814.1 or WP_034663896.1 or WP_052092797.1.
- 2 H+ [cytosol] + 2 Ferricytochrome c [cytosol] + Ubiquinol [cytosol] => 2 H+ [extracellular space] + 2 Ferrocytochrome c C42H53FeN8O6S2 [cytosol] + Ubiquinone [cytosol]. CYO1a, encoded by WP_034661916.1 and WP_034661918.1 and WP_034661921.1.
- 0.5 O2 + 2 Ferrocytochrome c C42H53FeN8O6S2 => H2O + 2 Ferricytochrome c in the cytosol. CYO1b, encoded by WP_034661926.1 and WP_034662060.1 and WP_034663417.1 and WP_034665269.1.